AGORA2 Escherichia coli 2726800: genome-scale metabolic model of Escherichia coli 2726800 (version 2.01)
AGORA2 reconstructs the metabolism of human-associated microbes: drafts from KBase/ModelSEED refined with the DEMETER pipeline (Heinken et al. 2023, PMID 36658342).

The model has 3605 reactions, 3125 metabolites and 1380 genes. Metabolites by compartment: cytosol 2003, extracellular space 561, periplasm 561.

Subsystems (reactions, genes):
- Transport, periplasmatic: 1156, 0
- Exchange/demand reaction: 582, 113
- Glycerophospholipid metabolism: 208, 75
- Drug metabolism: 183, 4
- Fatty acid synthesis: 131, 11
- Nucleotide interconversion: 86, 72
- Arginine and proline metabolism: 42, 63
- Cell wall biosynthesis: 39, 37
- Reactions with no subsystem: 39, 18
- Glycolysis/gluconeogenesis: 38, 68
- Pyruvate metabolism: 35, 72
- Xenobiotics metabolism: 35, 42
- Valine, leucine, and isoleucine metabolism: 33, 40
- Phenylalanine metabolism: 33, 37
- Pentose and glucuronate interconversions: 32, 47
- Fructose and mannose metabolism: 32, 52
- Lipopolysaccharide biosynthesis: 31, 33
- Pentose phosphate pathway: 30, 42
- Methionine and cysteine metabolism: 30, 38
- Folate metabolism: 29, 32
- Ubiquinone and other terpenoid-quinone biosynthesis: 28, 17
- Starch and sucrose metabolism: 27, 34
- Citric acid cycle: 26, 41
- Flavonoid, isoflavonoid, and polyphenol metabolism: 25, 22
- Pyrimidine synthesis: 23, 20
- Glycine, serine, alanine, and threonine metabolism: 22, 41
- Fatty acid oxidation: 22, 22
- Glyoxylate and dicarboxylate metabolism: 21, 42
- Lysine metabolism: 21, 24
- Vitamin B12 metabolism: 21, 14
- Terpenoid backbone biosynthesis: 20, 16
- Biotin metabolism: 19, 13
- NAD metabolism: 19, 25
- Tryptophan metabolism: 18, 28
- Peptide metabolism: 18, 11
- Propanoate metabolism: 17, 34
- Purine catabolism: 17, 23
- Galactose metabolism: 17, 22
- Pyrimidine catabolism: 16, 18
- Miscellaneous: 16, 32
- Aminosugar metabolism: 16, 31
- Histidine metabolism: 16, 18
- Vitamin B6 metabolism: 15, 19
- Vitamin B2 metabolism: 15, 17
- Thiamine metabolism: 15, 22
- CoA synthesis: 13, 11
- Glutamate metabolism: 13, 29
- Sulfur metabolism: 13, 21
- Purine synthesis: 13, 14
- Alanine and aspartate metabolism: 12, 17
- Glutathione metabolism: 11, 24
- Inositol phosphate metabolism: 11, 10
- Sphingolipid metabolism: 10, 6
- Tyrosine metabolism: 9, 19
- Butanoate metabolism: 9, 10
- Urea cycle: 9, 19
- Heme synthesis: 9, 10
- Ascorbate and aldarate metabolism: 8, 10
- Beta-alanine metabolism: 8, 18
- Nitrogen metabolism: 7, 6
- Bile acid metabolism: 6, 2
- Plant polysaccharide degradation: 6, 7
- Nucleotide sugar metabolism: 6, 13
- N-glycan degradation: 6, 5
- Others: 6, 8
- Vitamin A metabolism: 6, 13
- Methane metabolism: 5, 6
- O-glycan degradation: 5, 2
- Unassigned: 5, 9
- Aminobenzoate degradation: 4, 6
- Nucleotide salvage pathway: 4, 6
- Phenylpropanoid biosynthesis: 4, 2
- Cholesterol metabolism: 4, 3
- Squalene and cholesterol synthesis: 4, 7
- Geraniol degradation: 4, 9
- Zeatin biosynthesis: 3, 3
- Fluorobenzoate degradation: 3, 1
- Benzoate degradation: 3, 2
- Tetrahydrobiopterin metabolism: 3, 2
- Fatty acid biosynthesis: 3, 2
- ROS detoxification: 3, 9
- Toluene degradation: 2, 3
- Atrazine degradation: 2, 2
- Steroid metabolism: 2, 4
- Biosynthesis of siderophore group nonribosomal peptides: 2, 3
- Primary amine metabolism: 2, 1
- Diterpenoid biosynthesis: 2, 1
- tRNA Charging: 2, 3
- Bile acid synthesis: 2, 11
- Taurine and hypotaurine metabolism: 2, 6
- Histone phosphorylation: 2, 7
- Limonene and pinene degradation: 2, 3
- Naphthalene degradation: 2, 4
- CoA catabolism: 2, 3
- Selenoamino acid metabolism: 2, 4
- Carbon fixation pathways in prokaryotes: 1, 4
- Glycine, serine and threonine metabolism: 1, 1
- Ether lipid metabolism: 1, 1
- Transport, extracellular: 1, 0
- C5-branched dibasic acid metabolism: 1, 1
- Nicotine degradation: 1, 1
- Heparan sulfate degradation: 1, 1
- Glycosphingolipid metabolism: 1, 1
- Arachidonic acid metabolism: 1, 2
- D-Arginine and D-ornithine metabolism: 1, 2
- Cyanoamino acid metabolism: 1, 3
- Oxidative phosphorylation: 1, 2
- Lipoate metabolism: 1, 2
- Carbon fixation in photosynthetic organisms: 1, 1
- Isoquinoline alkaloid biosynthesis: 1, 1